One subsystem of protein (wtscott31/megasphaera-mjr8396c-gem), a genome-scale metabolic model of Bifidobacterium adolescentis: 10 reactions and 4 genes.

reaction | equation | compartment | EC | gene rule | PMID
dTDP-4-amino-4,6-dideoxy-D-glucose acetyltransferase | Acetyl-CoA + dTDP-4-amino-4,6-dideoxy-D-galactose -> H+ + CoA + dTDP-4-acetamido-4,6-dideoxy-D-galactose | cytosol | 4.6.1.12 | - | -
Octanoyl-[acyl-carrier protein]:malonyl-[acyl-carrier-protein] C-acyltransferase (decarboxylating) | H+ + Octanoyl-ACP + Malonyl-acyl-carrierprotein- -> CO2 + 3-oxodecanoyl-acp + ACP | cytosol | 2.3.1.85, 2.3.1.86 | WP_003809451.1 or WP_033499457.1 or WP_038444429.1 or WP_038445168.1 | -
acetyl-CoA:[acyl-carrier-protein] S-acetyltransferase | Acetyl-CoA + ACP <-> CoA + Acetyl-ACP | cytosol | 2.3.1.85, 2.3.1.86 | WP_003809451.1 or WP_033499457.1 or WP_038444429.1 or WP_038445168.1 | -
Acyl-[acyl-carrier-protein]:malonyl-[acyl-carrier-protein] C-acyltransferase (decarboxylating) | H+ + Malonyl-acyl-carrierprotein- + Acetyl-ACP -> CO2 + Acetoacetyl-ACP + ACP | cytosol | 2.3.1.85, 2.3.1.86 | WP_003809451.1 or WP_033499457.1 or WP_038444429.1 or WP_038445168.1 | -
Malonyl-CoA:[acyl-carrier-protein] S-malonyltransferase | Malonyl-CoA + ACP -> CoA + Malonyl-acyl-carrierprotein- | cytosol | 2.3.1.85, 2.3.1.86 | WP_003809451.1 or WP_033499457.1 or WP_038444429.1 or WP_038445168.1 | -
Tetradecanoyl-[acyl-carrier protein]:malonyl-[acyl-carrier-protein] C-acyltransferase (decarboxylating) | H+ + Myristoyl-ACP + Malonyl-acyl-carrierprotein- -> CO2 + 3-oxohexadecanoyl-acp + ACP | cytosol | 2.3.1.85, 2.3.1.86 | WP_003809451.1 or WP_033499457.1 or WP_038444429.1 or WP_038445168.1 | -
dodecanoyl-[acyl-carrier-protein]:malonyl-[acyl-carrier-protein] C-acyltransferase (decarboxylating) | H+ + Dodecanoyl-ACP + Malonyl-acyl-carrierprotein- -> CO2 + 3-oxotetradecanoyl-acp + ACP | cytosol | 2.3.1.85, 2.3.1.86 | WP_003809451.1 or WP_033499457.1 or WP_038444429.1 or WP_038445168.1 | -
butyryl-[acyl-carrier protein]:malonyl-[acyl-carrier-protein] C-acyltransferase (decarboxylating) | H+ + Butyryl-ACP + Malonyl-acyl-carrierprotein- -> CO2 + 3-Oxohexanoyl-[acp] + ACP | cytosol | 2.3.1.85, 2.3.1.86 | WP_003809451.1 or WP_033499457.1 or WP_038444429.1 or WP_038445168.1 | -
Decanoyl-[acyl-carrier protein]:malonyl-[acyl-carrier-protein] C-acyltransferase (decarboxylating) | H+ + Decanoyl-ACP + Malonyl-acyl-carrierprotein- -> CO2 + 3-oxododecanoyl-acp + ACP | cytosol | 2.3.1.85, 2.3.1.86 | WP_003809451.1 or WP_033499457.1 or WP_038444429.1 or WP_038445168.1 | -
hexanoyl-[acyl-carrier protein]:malonyl-[acyl-carrier-protein] C-acyltransferase (decarboxylating) | H+ + Hexanoyl-ACP + Malonyl-acyl-carrierprotein- -> CO2 + 3-oxooctanoyl-acp + ACP | cytosol | 2.3.1.85, 2.3.1.86 | WP_003809451.1 or WP_033499457.1 or WP_038444429.1 or WP_038445168.1 | -

Subsystem: fatty acid biosynthesis initiation I